One subsystem of bin_48 (msysbio/microbetag), a genome-scale metabolic model of an organism or community that the file does not name: 3 reactions and 3 genes.
The model file names no subsystems; reactions are grouped by the subsystem or pathway that their identifiers have in BiGG, VMH, KEGG or MetaCyc, so a group may be only a fragment of its pathway.

reaction | equation | compartment | EC | gene rule | PMID
Beta-glucosidase | Cellobiose + H2O <-> 2 D-Glucose | cytosol | 3.2.1.21, 3.2.1.74 | SCN18_26_2_15_R4_B_scaffold_278_85421_88039__ | -
Maltose 6  phosphate glucosidase | H2O + Maltose 6'-phosphate <-> D-Glucose 6-phosphate + D-Glucose | cytosol | 3.2.1.122 | - | -
Alpha glucosidase | H2O + Maltose -> 2 D-Glucose | cytosol | 3.2.1.20 | SCN18_26_2_15_R4_B_scaffold_521_43212_44828__ or SCN18_26_2_15_R4_B_scaffold_695_15691_17346__ | -

Genes: SCN18_26_2_15_R4_B_scaffold_278_85421_88039__, SCN18_26_2_15_R4_B_scaffold_521_43212_44828__, SCN18_26_2_15_R4_B_scaffold_695_15691_17346__

Subsystem: Starch and sucrose metabolism